Pathway: Metabolic pathways - Methylomarinovum tepidoasis (part 3 of 5)
KEGG pathway meiy01100
Organism: Methylomarinovum tepidoasis (Prokaryotes > Bacteria > other Gammaproteobacteria > Methylomarinovum)
Projected from a reference pathway through KEGG orthologs, so not all of it need apply to this organism.
Only part of this genome's gene assignments is listed here.

GDP-Man biosynthesis, Fru-6P => GDP-Man (module M01000, complete in this genome):
(3) D-Mannose 1-phosphate <=> GDP-mannose. GTP + D-Mannose 1-phosphate <=> Diphosphate + GDP-mannose (R00885, EC 2.7.7.13). Catalysed by mannose-1-phosphate guanylyltransferase / mannose-6-phosphate isomerase: MIN45_P1898.

Glutathione biosynthesis, glutamate => glutathione (module M00118, complete in this genome):
(1) L-Glutamate <=> gamma-L-Glutamyl-L-cysteine. ATP + L-Glutamate + L-Cysteine <=> ADP + Orthophosphate + gamma-L-Glutamyl-L-cysteine (R00894, EC 6.3.2.2). Catalysed by glutamate---cysteine ligase: MIN45_P1207.
(2) gamma-L-Glutamyl-L-cysteine <=> Glutathione. ATP + gamma-L-Glutamyl-L-cysteine + Glycine <=> ADP + Orthophosphate + Glutathione (R00497, EC 6.3.2.3). Catalysed by glutathione synthase: MIN45_P0069.

Phosphate acetyltransferase-acetate kinase pathway, acetyl-CoA => acetate (module M00579, complete in this genome):
(1) Acetyl-CoA <=> Acetyl phosphate. Acetyl-CoA + Orthophosphate <=> CoA + Acetyl phosphate (R00230, EC 2.3.1.8). Catalysed by phosphate acetyltransferase: MIN45_P2063.
(2) Acetyl phosphate <=> Acetate. ATP + Acetate <=> ADP + Acetyl phosphate (R00315, EC 2.7.2.1). Catalysed by acetate kinase: MIN45_P2053.

UDP-GlcA/GalA biosynthesis, UDP-Glc => UDP-GlcA => UDP-GalA (module M00999, complete in this genome):
(1) UDP-glucose <=> UDP-glucuronate. UDP-glucose + H2O + 2 NAD+ <=> UDP-glucuronate + 2 NADH + 2 H+ (R00286, EC 1.1.1.22). Catalysed by UDPglucose 6-dehydrogenase: MIN45_P2071.
(2) UDP-glucuronate <=> UDP-D-galacturonate (R01385, EC 5.1.3.6). Catalysed by UDP-glucuronate 4-epimerase: MIN45_P0234.

UDP-Galf biosynthesis, UDP-Glc => UDP-Galf (module M01004, complete in this genome):
(1) UDP-glucose <=> UDP-alpha-D-galactose (R00291, EC 5.1.3.2). Catalysed by UDP-glucose 4-epimerase: MIN45_P1839.
(2) UDP-alpha-D-galactose <=> UDP-alpha-D-galactofuranose (R00505, EC 5.4.99.9). Catalysed by UDP-galactopyranose mutase: MIN45_P0336.

Tetrahydrofolate biosynthesis, GTP => THF (module M00126, partly present):
(1) GTP <=> Formamidopyrimidine nucleoside triphosphate. Reaction R00428 (MIN45_P2221), as in step 1 of module M00988.
(2) Formamidopyrimidine nucleoside triphosphate <=> 2,5-Diaminopyrimidine nucleoside triphosphate. Reaction R05046 (MIN45_P2221), as in step 2 of module M00988.
(3) 2,5-Diaminopyrimidine nucleoside triphosphate <=> 2,5-Diamino-6-(5'-triphosphoryl-3',4'-trihydroxy-2'-oxopentyl)-amino-4-oxopyrimidine. Reaction R05048 (MIN45_P2221), as in step 3 of module M00988.
(4) 2,5-Diamino-6-(5'-triphosphoryl-3',4'-trihydroxy-2'-oxopentyl)-amino-4-oxopyrimidine <=> 7,8-Dihydroneopterin 3'-triphosphate. Reaction R04639 (MIN45_P2221), as in step 4 of module M00988.
(5) 7,8-Dihydroneopterin 3'-triphosphate <=> Dihydroneopterin phosphate. Reaction R04638.
(6) Dihydroneopterin phosphate <=> 7,8-Dihydroneopterin. Reaction R04621.
(7) 7,8-Dihydroneopterin <=> 6-(Hydroxymethyl)-7,8-dihydropterin. 7,8-Dihydroneopterin <=> Glycolaldehyde + 6-(Hydroxymethyl)-7,8-dihydropterin (R03504, EC 4.1.2.25). Catalysed by 7,8-dihydroneopterin aldolase/epimerase/oxygenase: MIN45_P2112.
(8) 6-(Hydroxymethyl)-7,8-dihydropterin <=> 6-Hydroxymethyl-7,8-dihydropterin diphosphate. ATP + 6-(Hydroxymethyl)-7,8-dihydropterin <=> AMP + 6-Hydroxymethyl-7,8-dihydropterin diphosphate (R03503, EC 2.7.6.3). Catalysed by 2-amino-4-hydroxy-6-hydroxymethyldihydropteridine diphosphokinase: MIN45_P1646, MIN45_P2113.
(9) From the product of step 7: 6-(Hydroxymethyl)-7,8-dihydropterin <=> Dihydropteroate. 6-(Hydroxymethyl)-7,8-dihydropterin + 4-Aminobenzoate <=> Dihydropteroate + H2O (R03066, EC 2.5.1.15). Catalysed by dihydropteroate synthase: MIN45_P1286.
(10) From the product of step 8: 6-Hydroxymethyl-7,8-dihydropterin diphosphate <=> Dihydropteroate. 6-Hydroxymethyl-7,8-dihydropterin diphosphate + 4-Aminobenzoate <=> Diphosphate + Dihydropteroate (R03067, EC 2.5.1.15). Catalysed by dihydropteroate synthase: MIN45_P1286.
(11) Dihydropteroate <=> Dihydrofolate. ATP + Dihydropteroate + L-Glutamate <=> ADP + Orthophosphate + Dihydrofolate (R02237, EC 6.3.2.12, 6.3.2.17). Catalysed by dihydrofolate synthase / folylpolyglutamate synthase: MIN45_P2329.
(12) Dihydrofolate <=> Tetrahydrofolate. Tetrahydrofolate + NAD+ <=> Dihydrofolate + NADH + H+ (R00936, EC 1.5.1.3). Catalysed by dihydrofolate reductase: MIN45_P0679. Alternatively: Tetrahydrofolate + NADP+ <=> Dihydrofolate + NADPH + H+ (R00939, EC 1.5.1.3). Catalysed by dihydrofolate reductase: MIN45_P0679.

Pentose phosphate pathway (Pentose phosphate cycle) (module M00004, partly present):
(1) beta-D-Glucose 6-phosphate <=> D-Glucono-1,5-lactone 6-phosphate. Reaction R02736 (MIN45_P0734), as in step 1 of module M00006. Alternatively: Reaction R10907 (MIN45_P0734), as in step 1 of module M00006.
(2) D-Glucono-1,5-lactone 6-phosphate <=> 6-Phospho-D-gluconate. Reaction R02035 (MIN45_P1441), as in step 2 of module M00006.
(3) 6-Phospho-D-gluconate <=> D-Ribulose 5-phosphate. Reaction R01528 (MIN45_P1895), as in step 3 of module M00006. Alternatively: Reaction R10221 (MIN45_P1895), as in step 3 of module M00006.
(4) D-Ribulose 5-phosphate <=> D-Xylulose 5-phosphate (R01529, EC 5.1.3.1). Catalysed by ribulose-phosphate 3-epimerase: MIN45_P0817, MIN45_P1814.
(5) From the product of step 3: D-Ribulose 5-phosphate <=> D-Ribose 5-phosphate. D-Ribose 5-phosphate <=> D-Ribulose 5-phosphate (R01056, EC 5.3.1.6). Catalysed by ribose 5-phosphate isomerase A: MIN45_P0705.
(6) D-Ribose 5-phosphate + D-Xylulose 5-phosphate <=> Sedoheptulose 7-phosphate + D-Glyceraldehyde 3-phosphate. Sedoheptulose 7-phosphate + D-Glyceraldehyde 3-phosphate <=> D-Ribose 5-phosphate + D-Xylulose 5-phosphate (R01641, EC 2.2.1.1). Catalysed by transketolase: MIN45_P1404.
(7) Sedoheptulose 7-phosphate + D-Glyceraldehyde 3-phosphate <=> D-Erythrose 4-phosphate + D-Fructose 6-phosphate. Reaction R08575.
(8) D-Erythrose 4-phosphate + D-Xylulose 5-phosphate <=> D-Fructose 6-phosphate + D-Glyceraldehyde 3-phosphate. D-Fructose 6-phosphate + D-Glyceraldehyde 3-phosphate <=> D-Erythrose 4-phosphate + D-Xylulose 5-phosphate (R01067, EC 2.2.1.1). Catalysed by transketolase: MIN45_P1404.
(9) D-Fructose 6-phosphate <=> alpha-D-Glucose 6-phosphate. Reaction R13199 (MIN45_P1440), as in step 2 of module M00001.
(10) alpha-D-Glucose 6-phosphate <=> beta-D-Glucose 6-phosphate (R02739, EC 5.3.1.9). Catalysed by glucose-6-phosphate isomerase: MIN45_P1440.

Reductive pentose phosphate cycle (Calvin cycle) (module M00165, partly present):
(1) CO2 + D-Ribulose 1,5-bisphosphate <=> 3-Phospho-D-glycerate. Reaction R00024.
(2) 3-Phospho-D-glycerate <=> 3-Phospho-D-glyceroyl phosphate. Reaction R01512 (MIN45_P1681), as in step 7 of module M00001.
(3) 3-Phospho-D-glyceroyl phosphate <=> D-Glyceraldehyde 3-phosphate. Reaction R01061 (MIN45_P1401), as in step 6 of module M00001.
(4) D-Glyceraldehyde 3-phosphate <=> Glycerone phosphate. Reaction R01015 (MIN45_P2281), as in step 5 of module M00001.
(5) D-Glyceraldehyde 3-phosphate + Glycerone phosphate <=> D-Fructose 1,6-bisphosphate. Reaction R01068 (MIN45_P1405, MIN45_P1406), as in step 4 of module M00001.
(6) D-Fructose 1,6-bisphosphate <=> D-Fructose 6-phosphate. D-Fructose 1,6-bisphosphate + H2O <=> D-Fructose 6-phosphate + Orthophosphate (R00762, EC 3.1.3.11). Catalysed by fructose-1,6-bisphosphatase I: MIN45_P1403.
(7) D-Fructose 6-phosphate + D-Glyceraldehyde 3-phosphate <=> D-Erythrose 4-phosphate + D-Xylulose 5-phosphate. Reaction R01067 (MIN45_P1404), as in step 8 of module M00004.
(8) D-Erythrose 4-phosphate + Glycerone phosphate <=> Sedoheptulose 1,7-bisphosphate. Sedoheptulose 1,7-bisphosphate <=> Glycerone phosphate + D-Erythrose 4-phosphate (R01829, EC 4.1.2.13). Catalysed by fructose-bisphosphate aldolase, class II: MIN45_P1405, MIN45_P1406.
(9) From the product of step 7: D-Erythrose 4-phosphate + D-Fructose 6-phosphate <=> Sedoheptulose 7-phosphate + D-Glyceraldehyde 3-phosphate. Reaction R08575.
(10) From the product of step 8: Sedoheptulose 1,7-bisphosphate <=> Sedoheptulose 7-phosphate. Reaction R01845.
(11) Sedoheptulose 7-phosphate + D-Glyceraldehyde 3-phosphate <=> D-Ribose 5-phosphate + D-Xylulose 5-phosphate. Reaction R01641 (MIN45_P1404), as in step 6 of module M00004.
(12) D-Ribose 5-phosphate <=> D-Ribulose 5-phosphate. Reaction R01056 (MIN45_P0705), as in step 5 of module M00004.
(13) From the product of step 11: D-Xylulose 5-phosphate <=> D-Ribulose 5-phosphate. Reaction R01529 (MIN45_P0817, MIN45_P1814), as in step 4 of module M00004.
(14) D-Ribulose 5-phosphate <=> D-Ribulose 1,5-bisphosphate. Reaction R01523.

Methionine salvage pathway (module M00034, partly present):
(1) L-Methionine <=> S-Adenosyl-L-methionine. Orthophosphate + Diphosphate + S-Adenosyl-L-methionine <=> ATP + L-Methionine + H2O (R00177, EC 2.5.1.6). Catalysed by S-adenosylmethionine synthetase: MIN45_P1228.
(2) S-Adenosyl-L-methionine <=> S-Adenosylmethioninamine. S-Adenosyl-L-methionine + H+ <=> S-Adenosylmethioninamine + CO2 (R00178, EC 4.1.1.50). Catalysed by S-adenosylmethionine decarboxylase: MIN45_P0101.
(3) S-Adenosylmethioninamine <=> 5'-Methylthioadenosine. S-Adenosylmethioninamine + Putrescine <=> 5'-Methylthioadenosine + Spermidine (R01920, EC 2.5.1.16). Catalysed by spermidine synthase: MIN45_P0078.
(4) 5'-Methylthioadenosine <=> 5-Methylthio-D-ribose. 5'-Methylthioadenosine + H2O <=> Adenine + 5-Methylthio-D-ribose (R01401, EC 3.2.2.9). Catalysed by adenosylhomocysteine nucleosidase: MIN45_P1531.
(5) 5-Methylthio-D-ribose <=> S-Methyl-5-thio-D-ribose 1-phosphate. Reaction R04143.
  Alternative to steps 4-5: 5'-Methylthioadenosine <=> S-Methyl-5-thio-D-ribose 1-phosphate. 5'-Methylthioadenosine + Orthophosphate <=> Adenine + S-Methyl-5-thio-D-ribose 1-phosphate (R01402, EC 2.4.2.28). Catalysed by purine-nucleoside/S-methyl-5'-thioadenosine phosphorylase / adenosine deaminase: MIN45_P1002.
(6) S-Methyl-5-thio-D-ribose 1-phosphate <=> S-Methyl-5-thio-D-ribulose 1-phosphate (R04420, EC 5.3.1.23). Catalysed by methylthioribose-1-phosphate isomerase: MIN45_P0750.
(7) S-Methyl-5-thio-D-ribulose 1-phosphate <=> 2,3-Diketo-5-methylthiopentyl-1-phosphate. S-Methyl-5-thio-D-ribulose 1-phosphate <=> 2,3-Diketo-5-methylthiopentyl-1-phosphate + H2O (R07392, EC 4.2.1.109). Catalysed by methylthioribulose-1-phosphate dehydratase: MIN45_P1650.
(8) 2,3-Diketo-5-methylthiopentyl-1-phosphate <=> 2-Hydroxy-3-keto-5-methylthiopentenyl-1-phosphate. Reaction R07393.
(9) 2-Hydroxy-3-keto-5-methylthiopentenyl-1-phosphate <=> 1,2-Dihydroxy-5-(methylthio)pent-1-en-3-one. Reaction R07394.
  Alternative to steps 8-9: 2,3-Diketo-5-methylthiopentyl-1-phosphate <=> 1,2-Dihydroxy-5-(methylthio)pent-1-en-3-one. 2,3-Diketo-5-methylthiopentyl-1-phosphate + H2O <=> 1,2-Dihydroxy-5-(methylthio)pent-1-en-3-one + Orthophosphate (R07395, EC 3.1.3.77). Catalysed by enolase-phosphatase E1: MIN45_P1652.
(10) 1,2-Dihydroxy-5-(methylthio)pent-1-en-3-one <=> 4-Methylthio-2-oxobutanoic acid. 1,2-Dihydroxy-5-(methylthio)pent-1-en-3-one + Oxygen <=> 4-Methylthio-2-oxobutanoic acid + Formate (R07364, EC 1.13.11.54). Catalysed by 1,2-dihydroxy-3-keto-5-methylthiopentene dioxygenase: MIN45_P1651.
(11) 4-Methylthio-2-oxobutanoic acid => L-Methionine. Reaction R07396 or R12507.

Riboflavin biosynthesis, plants and bacteria, GTP => riboflavin/FMN/FAD (module M00125, partly present):
(1) GTP <=> 2,5-Diamino-6-(5-phospho-D-ribosylamino)pyrimidin-4(3H)-one. GTP + 4 H2O <=> Formate + 2,5-Diamino-6-(5-phospho-D-ribosylamino)pyrimidin-4(3H)-one + 2 Orthophosphate (R00425, EC 3.5.4.25). Catalysed by 3,4-dihydroxy 2-butanone 4-phosphate synthase / GTP cyclohydrolase II: MIN45_P1976.
(2) 2,5-Diamino-6-(5-phospho-D-ribosylamino)pyrimidin-4(3H)-one <=> 5-Amino-6-(5'-phosphoribosylamino)uracil. 2,5-Diamino-6-(5-phospho-D-ribosylamino)pyrimidin-4(3H)-one + H2O <=> 5-Amino-6-(5'-phosphoribosylamino)uracil + Ammonia (R03459, EC 3.5.4.26). Catalysed by diaminohydroxyphosphoribosylaminopyrimidine deaminase / 5-amino-6-(5-phosphoribosylamino)uracil reductase: MIN45_P1979.
(3) 5-Amino-6-(5'-phosphoribosylamino)uracil <=> 5-Amino-6-(5'-phospho-D-ribitylamino)uracil. 5-Amino-6-(5'-phospho-D-ribitylamino)uracil + NADP+ <=> 5-Amino-6-(5'-phosphoribosylamino)uracil + NADPH + H+ (R03458, EC 1.1.1.193). Catalysed by diaminohydroxyphosphoribosylaminopyrimidine deaminase / 5-amino-6-(5-phosphoribosylamino)uracil reductase: MIN45_P1979.
(4) 5-Amino-6-(5'-phospho-D-ribitylamino)uracil <=> 5-Amino-6-(1-D-ribitylamino)uracil. Reaction R07280.
(5) New starting compound: D-Ribulose 5-phosphate <=> L-3,4-Dihydroxybutan-2-one 4-phosphate. D-Ribulose 5-phosphate <=> L-3,4-Dihydroxybutan-2-one 4-phosphate + Formate (R07281, EC 4.1.99.12). Catalysed by 3,4-dihydroxy 2-butanone 4-phosphate synthase / GTP cyclohydrolase II: MIN45_P1976.
(6) 5-Amino-6-(1-D-ribitylamino)uracil + L-3,4-Dihydroxybutan-2-one 4-phosphate <=> 6,7-Dimethyl-8-(D-ribityl)lumazine. 5-Amino-6-(1-D-ribitylamino)uracil + L-3,4-Dihydroxybutan-2-one 4-phosphate <=> 6,7-Dimethyl-8-(D-ribityl)lumazine + 2 H2O + Orthophosphate (R04457, EC 2.5.1.78). Catalysed by 6,7-dimethyl-8-ribityllumazine synthase: MIN45_P1975.
(7) 6,7-Dimethyl-8-(D-ribityl)lumazine <=> Riboflavin. 2 6,7-Dimethyl-8-(D-ribityl)lumazine <=> Riboflavin + 5-Amino-6-(1-D-ribitylamino)uracil (R00066, EC 2.5.1.9). Catalysed by riboflavin synthase: MIN45_P1978.
(8) Riboflavin <=> FMN. ATP + Riboflavin <=> ADP + FMN (R00549, EC 2.7.1.26). Catalysed by riboflavin kinase / FMN adenylyltransferase: MIN45_P0112.
(9) FMN <=> FAD. ATP + FMN <=> Diphosphate + FAD (R00161, EC 2.7.7.2). Catalysed by riboflavin kinase / FMN adenylyltransferase: MIN45_P0112.

C5 isoprenoid biosynthesis, non-mevalonate pathway (module M00096, partly present):
(1) D-Glyceraldehyde 3-phosphate + Pyruvate <=> 1-Deoxy-D-xylulose 5-phosphate. Pyruvate + D-Glyceraldehyde 3-phosphate <=> 1-Deoxy-D-xylulose 5-phosphate + CO2 (R05636, EC 2.2.1.7). Catalysed by 1-deoxy-D-xylulose-5-phosphate synthase: MIN45_P1537.
(2) 1-Deoxy-D-xylulose 5-phosphate <=> 2-C-Methyl-D-erythritol 4-phosphate. 2-C-Methyl-D-erythritol 4-phosphate + NADP+ <=> 1-Deoxy-D-xylulose 5-phosphate + NADPH + H+ (R05688, EC 1.1.1.267). Catalysed by 1-deoxy-D-xylulose-5-phosphate reductoisomerase: MIN45_P0597.
(3) 2-C-Methyl-D-erythritol 4-phosphate <=> 4-(Cytidine 5'-diphospho)-2-C-methyl-D-erythritol. 2-C-Methyl-D-erythritol 4-phosphate + CTP <=> 4-(Cytidine 5'-diphospho)-2-C-methyl-D-erythritol + Diphosphate (R05633, EC 2.7.7.60). Catalysed by 2-C-methyl-D-erythritol 4-phosphate cytidylyltransferase: MIN45_P0166.
(4) 4-(Cytidine 5'-diphospho)-2-C-methyl-D-erythritol <=> 2-Phospho-4-(cytidine 5'-diphospho)-2-C-methyl-D-erythritol. 4-(Cytidine 5'-diphospho)-2-C-methyl-D-erythritol + ATP <=> 2-Phospho-4-(cytidine 5'-diphospho)-2-C-methyl-D-erythritol + ADP (R05634, EC 2.7.1.148). Catalysed by 4-diphosphocytidyl-2-C-methyl-D-erythritol kinase: MIN45_P1158.
(5) 2-Phospho-4-(cytidine 5'-diphospho)-2-C-methyl-D-erythritol <=> 2-C-Methyl-D-erythritol 2,4-cyclodiphosphate. 2-Phospho-4-(cytidine 5'-diphospho)-2-C-methyl-D-erythritol <=> 2-C-Methyl-D-erythritol 2,4-cyclodiphosphate + CMP (R05637, EC 4.6.1.12). Catalysed by 2-C-methyl-D-erythritol 2,4-cyclodiphosphate synthase: MIN45_P0165.
(6) 2-C-Methyl-D-erythritol 2,4-cyclodiphosphate <=> 1-Hydroxy-2-methyl-2-butenyl 4-diphosphate. 2-C-Methyl-D-erythritol 2,4-cyclodiphosphate + 2 Reduced ferredoxin <=> 1-Hydroxy-2-methyl-2-butenyl 4-diphosphate + H2O + 2 Oxidized ferredoxin (R08689, EC 1.17.7.1). Catalysed by (E)-4-hydroxy-3-methylbut-2-enyl-diphosphate synthase: MIN45_P2326. Alternatively: 1-Hydroxy-2-methyl-2-butenyl 4-diphosphate + H2O + Oxidized flavodoxin <=> 2-C-Methyl-D-erythritol 2,4-cyclodiphosphate + Reduced flavodoxin (R10859, EC 1.17.7.3). Catalysed by (E)-4-hydroxy-3-methylbut-2-enyl-diphosphate synthase: MIN45_P2326.
(7) 1-Hydroxy-2-methyl-2-butenyl 4-diphosphate <=> Isopentenyl diphosphate. 1-Hydroxy-2-methyl-2-butenyl 4-diphosphate + 2 Reduced ferredoxin + 2 H+ <=> Isopentenyl diphosphate + 2 Oxidized ferredoxin + H2O (R05884, EC 1.17.7.4). Catalysed by 4-hydroxy-3-methylbut-2-en-1-yl diphosphate reductase: MIN45_P0465.
(8) Isopentenyl diphosphate <=> Dimethylallyl diphosphate. Reaction R01123.

Reductive citrate cycle (Arnon-Buchanan cycle) (module M00173, partly present):
(1) Acetyl-CoA <=> Pyruvate. Reaction R01196 or R10866.
(2) Pyruvate <=> Phosphoenolpyruvate. ATP + Pyruvate + H2O <=> AMP + Phosphoenolpyruvate + Orthophosphate (R00199, EC 2.7.9.2). Catalysed by pyruvate, water dikinase: MIN45_P0034.
(3) Phosphoenolpyruvate <=> Oxaloacetate. Reaction R00345.
  Alternative to steps 2-3: Pyruvate <=> Oxaloacetate. ATP + Pyruvate + HCO3- <=> ADP + Orthophosphate + Oxaloacetate (R00344, EC 6.4.1.1). Catalysed by pyruvate carboxylase subunit A: MIN45_P1107; pyruvate carboxylase subunit B: MIN45_P1106.
(4) Oxaloacetate <=> (S)-Malate. Reaction R00342 (MIN45_P0471), as in step 10 of module M00009.
(5) (S)-Malate <=> Fumarate. Reaction R01082 (MIN45_P1007), as in step 9 of module M00009.
(6) Fumarate <=> Succinate. Reaction R02164 (MIN45_P2313, MIN45_P2312, MIN45_P2315, MIN45_P2314), as in step 8 of module M00009.
(7) Succinate <=> Succinyl-CoA. Reaction R00405 (MIN45_P0273, MIN45_P0274), as in step 7 of module M00009.
(8) Succinyl-CoA <=> 2-Oxoglutarate. Reaction R01197.
(9) 2-Oxoglutarate <=> Isocitrate. Reaction R00267.
(10) Isocitrate <=> cis-Aconitate. Reaction R01900 (MIN45_P1752), as in step 2 of module M00009.
(11) cis-Aconitate <=> Citrate. Reaction R01325 (MIN45_P1752), as in step 2 of module M00009.
(12) Citrate <=> (3S)-Citryl-CoA. Reaction R01322.
(13) (3S)-Citryl-CoA <=> Oxaloacetate + Acetyl-CoA. Reaction R00354.

Ubiquinone biosynthesis, prokaryotes, chorismate (+ polyprenyl-PP) => ubiquinol (module M00117, partly present):
(1) Chorismate <=> 4-Hydroxybenzoate. 4-Hydroxybenzoate + Pyruvate <=> Chorismate (R01302, EC 4.1.3.40). Catalysed by chorismate lyase: MIN45_P1685.
(2) 4-Hydroxybenzoate + all-trans-Polyprenyl diphosphate <=> 4-Hydroxy-3-polyprenylbenzoate. all-trans-Polyprenyl diphosphate + 4-Hydroxybenzoate <=> 4-Hydroxy-3-polyprenylbenzoate + Diphosphate (R05000, EC 2.5.1.39). Catalysed by 4-hydroxybenzoate polyprenyltransferase: MIN45_P1688.
(3) 4-Hydroxy-3-polyprenylbenzoate <=> 2-Polyprenylphenol. 2-Polyprenylphenol + CO2 <=> 4-Hydroxy-3-polyprenylbenzoate (R04985, EC 4.1.1.98). Catalysed by 4-hydroxy-3-polyprenylbenzoate decarboxylase: MIN45_P1083; flavin prenyltransferase: MIN45_P1394.
(4) 2-Polyprenylphenol <=> 2-Polyprenyl-6-hydroxyphenol. Reaction R08768.
(5) 2-Polyprenyl-6-hydroxyphenol <=> 2-Polyprenyl-6-methoxyphenol. 2-Polyprenyl-6-hydroxyphenol + S-Adenosyl-L-methionine <=> 2-Polyprenyl-6-methoxyphenol + S-Adenosyl-L-homocysteine (R08769, EC 2.1.1.222). Catalysed by 2-polyprenyl-6-hydroxyphenyl methylase / 3-demethylubiquinone-9 3-methyltransferase: MIN45_P0753.
(6) 2-Polyprenyl-6-methoxyphenol <=> 2-Methoxy-6-all-trans-polyprenyl-1,4-benzoquinol. Reaction R12658.
(7) 2-Methoxy-6-all-trans-polyprenyl-1,4-benzoquinol <=> 5-Methoxy-2-methyl-3-(all-trans-polyprenyl)benzene-1,4-diol. S-Adenosyl-L-methionine + 2-Methoxy-6-all-trans-polyprenyl-1,4-benzoquinol <=> S-Adenosyl-L-homocysteine + 5-Methoxy-2-methyl-3-(all-trans-polyprenyl)benzene-1,4-diol (R09737, EC 2.1.1.201). Catalysed by demethylmenaquinone methyltransferase / 2-methoxy-6-polyprenyl-1,4-benzoquinol methylase: MIN45_P0331.
(8) 5-Methoxy-2-methyl-3-(all-trans-polyprenyl)benzene-1,4-diol <=> 3-Demethylubiquinol. 5-Methoxy-2-methyl-3-(all-trans-polyprenyl)benzene-1,4-diol + Reduced acceptor + Oxygen <=> 3-Demethylubiquinol + Acceptor + H2O (R12067, EC 1.14.99.60). Catalysed by 3-demethoxyubiquinol 3-hydroxylase: MIN45_P0557.
(9) 3-Demethylubiquinol <=> Ubiquinol. S-Adenosyl-L-methionine + 3-Demethylubiquinol <=> S-Adenosyl-L-homocysteine + Ubiquinol (R12657, EC 2.1.1.64). Catalysed by 2-polyprenyl-6-hydroxyphenyl methylase / 3-demethylubiquinone-9 3-methyltransferase: MIN45_P0753.

Methionine biosynthesis, aspartate => homoserine => methionine (module M00017, partly present):
(1) L-Aspartate <=> 4-Phospho-L-aspartate. Reaction R00480 (MIN45_P0580), as in step 1 of module M00016.
(2) 4-Phospho-L-aspartate <=> L-Aspartate 4-semialdehyde. Reaction R02291 (MIN45_P1565), as in step 2 of module M00016.
(3) L-Aspartate 4-semialdehyde <=> L-Homoserine. L-Homoserine + NAD+ <=> L-Aspartate 4-semialdehyde + NADH + H+ (R01773, EC 1.1.1.3). Catalysed by homoserine dehydrogenase: MIN45_P1383. Alternatively: L-Homoserine + NADP+ <=> L-Aspartate 4-semialdehyde + NADPH + H+ (R01775, EC 1.1.1.3). Catalysed by homoserine dehydrogenase: MIN45_P1383.
(4) L-Homoserine <=> O-Succinyl-L-homoserine. Succinyl-CoA + L-Homoserine <=> CoA + O-Succinyl-L-homoserine (R01777, EC 2.3.1.46). Catalysed by homoserine O-succinyltransferase/O-acetyltransferase: MIN45_P1125.
(5) O-Succinyl-L-homoserine <=> L-Cystathionine. Reaction R03260.
(6) From the product of step 3: L-Homoserine <=> O-Phospho-L-homoserine. Reaction R01771.
(7) O-Phospho-L-homoserine <=> L-Cystathionine. Reaction R13363.
(8) L-Cystathionine <=> L-Homocysteine. Reaction R01286.
(9) L-Homocysteine <=> L-Methionine. 5-Methyltetrahydrofolate + L-Homocysteine <=> Tetrahydrofolate + L-Methionine (R00946, EC 2.1.1.13). Catalysed by 5-methyltetrahydrofolate--homocysteine methyltransferase: MIN45_P0373. Alternatively: 5-Methyltetrahydropteroyltri-L-glutamate + L-Homocysteine <=> Tetrahydropteroyltri-L-glutamate + L-Methionine (R04405, EC 2.1.1.14). Catalysed by 5-methyltetrahydropteroyltriglutamate--homocysteine methyltransferase: MIN45_P1607.

Formaldehyde assimilation, serine pathway (module M00346, partly present):
(1) Glycine <=> L-Serine. Reaction R00945 (MIN45_P1981), as in step 1 of module M00140.
(2) L-Serine <=> Hydroxypyruvate. L-Serine + Glyoxylate <=> Hydroxypyruvate + Glycine (R00588, EC 2.6.1.45). Catalysed by alanine-glyoxylate transaminase / serine-glyoxylate transaminase / serine-pyruvate transaminase: MIN45_P0574.
(3) Hydroxypyruvate <=> D-Glycerate. Reaction R01388.
(4) D-Glycerate <=> 2-Phospho-D-glycerate. Reaction R08572.
(5) 2-Phospho-D-glycerate <=> Phosphoenolpyruvate. Reaction R00658 (MIN45_P0168), as in step 9 of module M00001.
(6) Phosphoenolpyruvate <=> Oxaloacetate. Reaction R00345.
(7) Oxaloacetate <=> (S)-Malate. Reaction R00342 (MIN45_P0471), as in step 10 of module M00009.
(8) (S)-Malate <=> L-Malyl-CoA. ATP + (S)-Malate + CoA <=> ADP + Orthophosphate + L-Malyl-CoA (R01256, EC 6.2.1.9). Catalysed by malate-CoA ligase subunit alpha: MIN45_P1850; malate-CoA ligase subunit beta: MIN45_P1851.
(9) L-Malyl-CoA <=> Glyoxylate. L-Malyl-CoA <=> Acetyl-CoA + Glyoxylate (R00473, EC 4.1.3.24). Catalysed by malyl-CoA/(S)-citramalyl-CoA lyase: MIN45_P1852.
(10) Glyoxylate <=> Glycine. Reaction R00588 (MIN45_P0574), as in step 2 of module M00346.

De novo pyrimidine biosynthesis, glutamine (+ PRPP) => UMP (module M00051, partly present):
(1) L-Glutamine <=> Carbamoyl phosphate. 2 ATP + L-Glutamine + HCO3- + H2O <=> 2 ADP + Orthophosphate + L-Glutamate + Carbamoyl phosphate (R00575, EC 6.3.5.5). Catalysed by carbamoyl-phosphate synthase large subunit: MIN45_P0987; carbamoyl-phosphate synthase small subunit: MIN45_P0986.
(2) Carbamoyl phosphate <=> N-Carbamoyl-L-aspartate. Carbamoyl phosphate + L-Aspartate <=> Orthophosphate + N-Carbamoyl-L-aspartate (R01397, EC 2.1.3.2). Catalysed by aspartate carbamoyltransferase catalytic subunit: MIN45_P0064.
(3) N-Carbamoyl-L-aspartate <=> (S)-Dihydroorotate. (S)-Dihydroorotate + H2O <=> N-Carbamoyl-L-aspartate (R01993, EC 3.5.2.3). Catalysed by dihydroorotase: MIN45_P0063, MIN45_P1805.
(4) (S)-Dihydroorotate <=> Orotate. (S)-Dihydroorotate + Quinone <=> Orotate + Hydroquinone (R01868, EC 1.3.5.2). Catalysed by dihydroorotate dehydrogenase: MIN45_P1279.
(5) Orotate + 5-Phospho-alpha-D-ribose 1-diphosphate <=> Orotidine 5'-phosphate. Orotidine 5'-phosphate + Diphosphate <=> Orotate + 5-Phospho-alpha-D-ribose 1-diphosphate (R01870, EC 2.4.2.10). Catalysed by orotate phosphoribosyltransferase: MIN45_P0254.
(6) Orotidine 5'-phosphate <=> UMP. Orotidine 5'-phosphate <=> UMP + CO2 (R00965, EC 4.1.1.23). Catalysed by orotidine-5'-phosphate decarboxylase: MIN45_P0521.

Thiamine biosynthesis, prokaryotes, AIR (+ DXP/glycine) => TMP/TPP (module M00895, partly present):
(1) Sulfur-carrier protein <=> Adenylyl-[sulfur-carrier protein]. Reaction R07459.
(2) Adenylyl-[sulfur-carrier protein] <=> Thiocarboxy-[sulfur-carrier protein]. Reaction R07461.
(3) New starting compound: Glycine <=> Iminoglycine. Glycine + Oxygen <=> Iminoglycine + Hydrogen peroxide (R07463, EC 1.4.3.19). Catalysed by glycine oxidase: MIN45_P1894.
(4) 1-Deoxy-D-xylulose 5-phosphate + Iminoglycine + Thiocarboxy-[sulfur-carrier protein] <=> 2-[(2R,5Z)-2-Carboxy-4-methylthiazol-5(2H)-ylidene]ethyl phosphate. 1-Deoxy-D-xylulose 5-phosphate + Iminoglycine + Thiocarboxy-[sulfur-carrier protein] <=> 2-[(2R,5Z)-2-Carboxy-4-methylthiazol-5(2H)-ylidene]ethyl phosphate + Sulfur-carrier protein + 2 H2O (R10247, EC 2.8.1.10). Catalysed by thiazole synthase: MIN45_P1756.
(5) 2-[(2R,5Z)-2-Carboxy-4-methylthiazol-5(2H)-ylidene]ethyl phosphate <=> 2-(2-Carboxy-4-methylthiazol-5-yl)ethyl phosphate. Reaction R09977.
(6) New starting compound: Aminoimidazole ribotide <=> 4-Amino-2-methyl-5-(phosphooxymethyl)pyrimidine. Aminoimidazole ribotide + S-Adenosyl-L-methionine <=> 4-Amino-2-methyl-5-(phosphooxymethyl)pyrimidine + 5'-Deoxyadenosine + L-Methionine + Formate + CO (R03472, EC 4.1.99.17). Catalysed by phosphomethylpyrimidine synthase: MIN45_P1233.
(7) 4-Amino-2-methyl-5-(phosphooxymethyl)pyrimidine <=> 4-Amino-5-hydroxymethyl-2-methylpyrimidine diphosphate. ATP + 4-Amino-2-methyl-5-(phosphooxymethyl)pyrimidine <=> ADP + 4-Amino-5-hydroxymethyl-2-methylpyrimidine diphosphate (R04509, EC 2.7.4.7). Catalysed by hydroxymethylpyrimidine/phosphomethylpyrimidine kinase: MIN45_P0289.
(8) 4-Amino-5-hydroxymethyl-2-methylpyrimidine diphosphate + 2-(2-Carboxy-4-methylthiazol-5-yl)ethyl phosphate <=> Thiamin monophosphate. 4-Amino-5-hydroxymethyl-2-methylpyrimidine diphosphate + 2-(2-Carboxy-4-methylthiazol-5-yl)ethyl phosphate <=> Thiamin monophosphate + Diphosphate + CO2 (R10712, EC 2.5.1.3). Catalysed by thiamine-phosphate pyrophosphorylase: MIN45_P0290.
(9) Thiamin monophosphate <=> Thiamin diphosphate. ATP + Thiamin monophosphate <=> ADP + Thiamin diphosphate (R00617, EC 2.7.4.16). Catalysed by thiamine-monophosphate kinase: MIN45_P1973.

Pyridoxal phosphate biosynthesis, erythrose-4P => pyridoxal-P (module M00124, partly present):
(1) D-Erythrose 4-phosphate <=> 4-Phospho-D-erythronate. Reaction R01825.
(2) 4-Phospho-D-erythronate <=> 2-Oxo-3-hydroxy-4-phosphobutanoate. Reaction R04210.
(3) 2-Oxo-3-hydroxy-4-phosphobutanoate <=> O-Phospho-4-hydroxy-L-threonine. O-Phospho-4-hydroxy-L-threonine + 2-Oxoglutarate <=> 2-Oxo-3-hydroxy-4-phosphobutanoate + L-Glutamate (R05085, EC 2.6.1.52). Catalysed by phosphoserine aminotransferase: MIN45_P1550.
(4) O-Phospho-4-hydroxy-L-threonine <=> 2-Amino-3-oxo-4-phosphonooxybutyrate. O-Phospho-4-hydroxy-L-threonine + NAD+ <=> 2-Amino-3-oxo-4-phosphonooxybutyrate + NADH + H+ (R05681, EC 1.1.1.262). Catalysed by 4-hydroxythreonine-4-phosphate dehydrogenase: MIN45_P1095.
(5) 2-Amino-3-oxo-4-phosphonooxybutyrate <=> 3-Amino-2-oxopropyl phosphate. 2-Amino-3-oxo-4-phosphonooxybutyrate <=> 3-Amino-2-oxopropyl phosphate + CO2 (R07406, EC 1.1.1.262). Catalysed by 4-hydroxythreonine-4-phosphate dehydrogenase: MIN45_P1095.
(6) 3-Amino-2-oxopropyl phosphate <=> Pyridoxine phosphate. 3-Amino-2-oxopropyl phosphate + 1-Deoxy-D-xylulose 5-phosphate <=> Pyridoxine phosphate + Orthophosphate + 2 H2O (R05838, EC 2.6.99.2). Catalysed by pyridoxine 5-phosphate synthase: MIN45_P1516.
(7) Pyridoxine phosphate <=> Pyridoxal phosphate. Reaction R00278.

Denitrification, nitrate => nitrogen (module M00529, partly present):
(1) Nitrate <=> Nitrite. Reaction R00798 (MIN45_P0037, MIN45_P0038, MIN45_P0040), as in step 1 of module M00530.
(2) Nitrite <=> Nitric oxide. Nitric oxide + H2O + Ferricytochrome c <=> Nitrite + Ferrocytochrome c + H+ (R00783, EC 1.7.2.1). Catalysed by nitrite reductase (NO-forming): MIN45_P0203. Alternatively: Nitric oxide + H2O + Oxidized azurin <=> Nitrite + Reduced azurin + H+ (R00785, EC 1.7.2.1). Catalysed by nitrite reductase (NO-forming): MIN45_P0203.
(3) Nitric oxide <=> Nitrous oxide. 2 Nitric oxide + 2 Ferrocytochrome c + 2 H+ <=> Nitrous oxide + 2 Ferricytochrome c + H2O (R00294, EC 1.7.2.5). Catalysed by nitric oxide reductase subunit B: MIN45_P1955.
(4) Nitrous oxide <=> Nitrogen. Reaction R02804.

Adenine ribonucleotide degradation, AMP => Urate (module M00958, partly present):
(1) AMP <=> IMP. Reaction R00181.
(2) IMP <=> Inosine. IMP + H2O <=> Inosine + Orthophosphate (R01126, EC 3.1.3.5). Catalysed by 5'/3'-nucleotidase: MIN45_P1986.
(3) From the substrate of step 1: AMP <=> Adenosine. AMP + H2O <=> Adenosine + Orthophosphate (R00183, EC 3.1.3.5). Catalysed by 5'/3'-nucleotidase: MIN45_P1986.
(4) Adenosine <=> Inosine. Adenosine + H2O <=> Inosine + Ammonia (R01560, EC 3.5.4.4). Catalysed by purine-nucleoside/S-methyl-5'-thioadenosine phosphorylase / adenosine deaminase: MIN45_P1002.
(5) Inosine <=> Hypoxanthine. Inosine + Orthophosphate <=> Hypoxanthine + alpha-D-Ribose 1-phosphate (R01863, EC 2.4.2.1). Catalysed by purine-nucleoside/S-methyl-5'-thioadenosine phosphorylase / adenosine deaminase: MIN45_P1002.
(6) Hypoxanthine <=> Xanthine. Reaction R01768 or R01769.
(7) Xanthine <=> Urate. Reaction R02103 or R02107.

Tyrosine biosynthesis, chorismate => HPP => tyrosine (module M00025, partly present):
(1) Chorismate <=> Prephenate (R01715, EC 5.4.99.5). Catalysed by chorismate mutase / prephenate dehydratase: MIN45_P1552.
(2) Prephenate <=> 3-(4-Hydroxyphenyl)pyruvate. Prephenate + NAD+ <=> 3-(4-Hydroxyphenyl)pyruvate + CO2 + NADH + H+ (R01728, EC 1.3.1.12). Catalysed by prephenate dehydrogenase: MIN45_P1555.
(3) 3-(4-Hydroxyphenyl)pyruvate <=> L-Tyrosine. L-Tyrosine + 2-Oxoglutarate <=> 3-(4-Hydroxyphenyl)pyruvate + L-Glutamate (R00734, EC 2.6.1.1, 2.6.1.9). Catalysed by aspartate aminotransferase: MIN45_P0636; histidinol-phosphate aminotransferase: MIN45_P1264, MIN45_P1554.

C10-C20 isoprenoid biosynthesis, bacteria (module M00364, partly present):
(1) Dimethylallyl diphosphate + Isopentenyl diphosphate <=> Geranyl diphosphate. Dimethylallyl diphosphate + Isopentenyl diphosphate <=> Diphosphate + Geranyl diphosphate (R01658, EC 2.5.1.1). Catalysed by geranylgeranyl diphosphate synthase, type II: MIN45_P1040.
(2) Geranyl diphosphate + Isopentenyl diphosphate <=> trans,trans-Farnesyl diphosphate. Geranyl diphosphate + Isopentenyl diphosphate <=> Diphosphate + trans,trans-Farnesyl diphosphate (R02003, EC 2.5.1.10). Catalysed by geranylgeranyl diphosphate synthase, type II: MIN45_P1040.
(3) trans,trans-Farnesyl diphosphate + Isopentenyl diphosphate <=> Geranylgeranyl diphosphate. trans,trans-Farnesyl diphosphate + Isopentenyl diphosphate <=> Diphosphate + Geranylgeranyl diphosphate (R02061, EC 2.5.1.29). Catalysed by geranylgeranyl diphosphate synthase, type II: MIN45_P1040.

Complete nitrification, comammox, ammonia => nitrite => nitrate (module M00804, partly present):
(1) Ammonia <=> Hydroxylamine. Ammonia + Oxygen + Ubiquinol <=> Hydroxylamine + H2O + Ubiquinone (R00148, EC 1.14.99.39). Catalysed by methane/ammonia monooxygenase subunit C: MIN45_P0549, MIN45_P0884, MIN45_P1705.
(2) Hydroxylamine <=> Nitrite. Hydroxylamine + H2O + 4 Ferricytochrome c <=> Nitrite + 4 Ferrocytochrome c + 5 H+ (R10164, EC 1.7.2.6). Catalysed by hydroxylamine dehydrogenase: MIN45_P1027.
(3) Nitrite <=> Nitrate. Reaction R00798 (MIN45_P0037, MIN45_P0038, MIN45_P0040), as in step 1 of module M00530.

Proline metabolism (module M00972, partly present):
(1) L-Ornithine <=> L-Glutamate 5-semialdehyde. L-Ornithine + 2-Oxoglutarate <=> L-Glutamate 5-semialdehyde + L-Glutamate (R00667, EC 2.6.1.13). Catalysed by ornithine--oxo-acid transaminase: MIN45_P1529.
(2) L-Glutamate 5-semialdehyde <=> (S)-1-Pyrroline-5-carboxylate. L-Glutamate 5-semialdehyde <=> (S)-1-Pyrroline-5-carboxylate + H2O (R03314). Non-enzymatic.
(3) (S)-1-Pyrroline-5-carboxylate <=> L-Proline. L-Proline + NAD+ <=> (S)-1-Pyrroline-5-carboxylate + NADH + H+ (R01248, EC 1.5.1.2). Catalysed by pyrroline-5-carboxylate reductase: MIN45_P2157. Alternatively: Reaction R01251 (MIN45_P2157), as in step 4 of module M00015.
(4) L-Proline <=> (S)-1-Pyrroline-5-carboxylate. Reaction R01253.

Guanine ribonucleotide degradation, GMP => Urate (module M00959, partly present):
(1) GMP <=> Guanosine. GMP + H2O <=> Guanosine + Orthophosphate (R01227, EC 3.1.3.5). Catalysed by 5'/3'-nucleotidase: MIN45_P1986.
(2) Guanosine <=> Guanine. Guanosine + Orthophosphate <=> Guanine + alpha-D-Ribose 1-phosphate (R02147, EC 2.4.2.1). Catalysed by purine-nucleoside/S-methyl-5'-thioadenosine phosphorylase / adenosine deaminase: MIN45_P1002.
(3) Guanine <=> Xanthine. Guanine + H2O <=> Xanthine + Ammonia (R01676, EC 3.5.4.3). Catalysed by guanine deaminase: MIN45_P1342.
